One subsystem of bin13_IDBA_re-assembly_contigs.fa_assembly.RAST.mdl (vicru93/Community-scale-metabolic-modelling-in-AD), a genome-scale metabolic model of an organism or community that the file does not name: 6 reactions and 10 genes.
The model file names no subsystems; reactions are grouped by the subsystem or pathway that their identifiers have in BiGG, VMH, KEGG or MetaCyc, so a group may be only a fragment of its pathway.

reaction | equation | compartment | EC | gene rule | PMID
succinate dehyrdogenase | FADH2 + Ubiquinone-8 -> FAD + H+ + Ubiquinol-8 | cytosol | - | bin13_IDBA_re-assembly_contigs.fa_assembly.RAST.CDS.179_mRNA and bin13_IDBA_re-assembly_contigs.fa_assembly.RAST.CDS.178 and bin13_IDBA_re-assembly_contigs.fa_assembly.RAST.CDS.179 and bin13_IDBA_re-assembly_contigs.fa_assembly.RAST.CDS.178_mRNA | -
quinone reductase | NADH + H+ + 2-Demethylmenaquinone 8 -> NAD + 2-Demethylmenaquinol 8 | cytosol | 1.6.5.3, 1.6.5.2 | bin13_IDBA_re-assembly_contigs.fa_assembly.RAST.CDS.1462 and bin13_IDBA_re-assembly_contigs.fa_assembly.RAST.CDS.1462_mRNA | -
polyphosphate kinase | ATP + PPi + H+ <-> ADP + Triphosphate | cytosol | 2.7.4.1 | bin13_IDBA_re-assembly_contigs.fa_assembly.RAST.CDS.1930 and bin13_IDBA_re-assembly_contigs.fa_assembly.RAST.CDS.1930_mRNA | -
Nitrate reductase (Ubiquinol-8) (periplasm) | H+ [extracellular space] + Nitrate [cytosol] + Ubiquinol-8 [cytosol] -> H2O [cytosol] + Nitrite [cytosol] + Ubiquinone-8 [cytosol] | several | 1.7.99.4 | bin13_IDBA_re-assembly_contigs.fa_assembly.RAST.CDS.2395_mRNA and bin13_IDBA_re-assembly_contigs.fa_assembly.RAST.CDS.2395 | -
NADH dehydrogenase (menaquinone-8 & 0 protons) | NADH + H+ + Menaquinone 8 -> NAD + Menaquinol 8 | cytosol | 1.6.5.3 | bin13_IDBA_re-assembly_contigs.fa_assembly.RAST.CDS.1462 and bin13_IDBA_re-assembly_contigs.fa_assembly.RAST.CDS.1462_mRNA | -
Nitrate reductase (Menaquinol-8) (periplasm) | H+ [extracellular space] + Nitrate [cytosol] + Menaquinol 8 [cytosol] -> H2O [cytosol] + Nitrite [cytosol] + Menaquinone 8 [cytosol] | several | - | bin13_IDBA_re-assembly_contigs.fa_assembly.RAST.CDS.2395_mRNA and bin13_IDBA_re-assembly_contigs.fa_assembly.RAST.CDS.2395 | -

Subsystem: Oxidative Phosphorylation